AGORA2 Streptococcus agalactiae BSU253: Fatty acid oxidation
Organism: Streptococcus agalactiae BSU253
11 reactions and 11 genes.

1. acetyl-CoA C-acyltransferase (butanoyl-CoA) (r), EC 2.3.1.16
   Acetyl-CoA + Butanoyl-CoA ⇌ 3-Oxohexanoyl-CoA + Coenzyme A  (cytosol)
   Genes: SAG0098_RS116335 or (WP_000796102.1 or SAG0098_RS116335)

2. acetyl-CoA C-acyltransferase (hexanoyl-CoA) (r), EC 2.3.1.16
   Acetyl-CoA + Hexanoyl-CoA (n-C6:0CoA) ⇌ 3-Oxooctanoyl-CoA + Coenzyme A  (cytosol)
   Genes: SAG0098_RS116335

3. acetyl-CoA C-acyltransferase (octanoyl-CoA) (r), EC 2.3.1.16
   Acetyl-CoA + Octanoyl-CoA (n-C8:0CoA) ⇌ 3-Oxodecanoyl-CoA + Coenzyme A  (cytosol)
   Genes: SAG0098_RS116335

4. acetyl-CoA C-acyltransferase (decanoyl-CoA) (r), EC 2.3.1.16
   Acetyl-CoA + Decanoyl-CoA (n-C10:0CoA) ⇌ 3-Oxododecanoyl-CoA + Coenzyme A  (cytosol)
   Genes: SAG0098_RS116335

5. acetyl-CoA C-acyltransferase (dodecanoyl-CoA) (r), EC 2.3.1.16
   Acetyl-CoA + Dodecanoyl-CoA (n-C12:0CoA) ⇌ 3-Oxotetradecanoyl-CoA + Coenzyme A  (cytosol)
   Genes: SAG0098_RS116335

6. acetyl-CoA C-acyltransferase (tetradecanoyl-CoA) (r), EC 2.3.1.16
   Acetyl-CoA + Tetradecanoyl-CoA (n-C14:0CoA) ⇌ 3-oxopalmitoyl-CoA(4-) + Coenzyme A  (cytosol)
   Genes: SAG0098_RS116335

7. Acetyl Coenzyme A Acp Transacylase, EC 2.3.1.38
   acyl carrier protein + Acetyl-CoA ⇌ Acetyl-ACP + Coenzyme A  (cytosol)
   Genes: (SAG0098_RS114555 or SAG0098_RS118465) and SAG0098_RS118490

8. (3S)-3-Hydroxyacyl-CoA:NAD+ oxidoreductase
   (S)-3-Hydroxyacyl-CoA + Nicotinamide adenine dinucleotide ⇌ 3-Oxoacyl-CoA + proton + Nicotinamide adenine dinucleotide - reduced  (cytosol)
   Genes: SAG0098_RS110215

9. (S)-3-Hydroxybutanoyl-CoA:NADP+ oxidoreductase
   3-Hydroxybutanoyl-CoA + Nicotinamide adenine dinucleotide phosphate ⇌ Acetoacetyl-CoA + 2 proton + Nicotinamide adenine dinucleotide phosphate - reduced  (cytosol)
   Genes: SAG0098_RS110215 or WP_000153119.1

10. Malonyl Coenzyme A-Acp Transacylase, EC 2.3.1.85
   acyl carrier protein + Malonyl-CoA ⇌ Coenzyme A + Malonyl-[acyl-carrier protein]  (cytosol)
   Genes: SAG0098_RS118475 or WP_001044784.1

11. Palmitoyl-CoA:retinol O-acyltransferase
   O2 + Palmitoyl-CoA (n-C16:0CoA) + All-trans-Retinol → Retinyl Palmitate + Coenzyme A + Water  (cytosol)
   Genes: SAG0098_RS112640 or WP_032455489.1

Genes: SAG0098_RS116335, WP_000796102.1, SAG0098_RS114555, SAG0098_RS118465, SAG0098_RS118490, SAG0098_RS110215, WP_000153119.1, SAG0098_RS118475, WP_001044784.1, SAG0098_RS112640, WP_032455489.1